One subsystem of AGORA2 Pediococcus acidilactici D3, a genome-scale metabolic model of Pediococcus acidilactici D3, version 2.01: 6 reactions and 5 genes.
Reactions are grouped by the subsystem they have in other AGORA2 strains.

1. b-galactosidase, EC 3.2.1.23
   H2O + Lactose -> D-Galactose + D-glucose  (cytoplasm)
   Genes: PAD3_RS00985
   MetaNetX MNXR93705

2. Galactokinase, EC 2.7.1.6
   ATP + D-Galactose -> ADP + D-galactopyranose 1-phosphate + H+  (cytoplasm)
   Genes: PAD3_RS00990
   MetaNetX MNXR32659

3. Galactose-1-Phosphate Uridylyltransferase, EC 2.7.7.10, 2.7.7.64
   D-galactopyranose 1-phosphate + H+ + UTP <-> Diphosphate + UDP-D-galactose(2-)  (cytoplasm)
   Genes: PAD3_RS01000
   Rhea 14212; KEGG R00502; MetaNetX MNXR100014

4. UDPglucose 4-Epimerase, EC 5.1.3.2
   UDPglucose <-> UDP-D-galactose(2-)  (cytoplasm)
   Genes: PAD3_RS00995
   KEGG R00291; MetaNetX MNXR105057

5. UDPglucose-Hexose-1-Phosphate Uridylyltransferase, EC 2.7.7.12
   D-galactopyranose 1-phosphate + UDPglucose <-> D-Glucose 1-phosphate + UDP-D-galactose(2-)  (cytoplasm)
   KEGG R00955; MetaNetX MNXR105090

6. UTP-Glucose-1-Phosphate Uridylyltransferase, EC 2.7.7.9
   D-Glucose 1-phosphate + H+ + UTP <-> Diphosphate + UDPglucose  (cytoplasm)
   Genes: PAD3_RS00560
   MetaNetX MNXR69105

Genes: PAD3_RS00990, PAD3_RS01000, PAD3_RS00560, PAD3_RS00985, PAD3_RS00995

Subsystem: Galactose metabolism